Alanine, aspartate and glutamate metabolism in Chlamydia trachomatis L2b/Ams4
Subsystem of Path2Models BMID000000142837, a genome-scale metabolic model of Chlamydia trachomatis L2b/Ams4. It holds 4 reactions and 3 genes.
The model assigns no subsystems; reactions are grouped by the KEGG pathway of their KEGG reaction, so a group may be only a fragment of its pathway. Arrows are two-way because the pipeline did not curate directions.

1. L-glutamine:D-fructose-6-phosphate isomerase (deaminating) (MNXR37162_i), EC 2.6.1.16
   L-glutamine zwitterion + beta-D-fructofuranose 6-phosphate(2-) <=> 2-ammonio-2-deoxy-D-glucopyranose 6-phosphate(1-) + L-glutamate  (intracellular)
   Genes: L2BAMS4_00868 or MetaCyc_GJU4_869_MONOMER

2. L-Aspartate:2-oxoglutarate aminotransferase (MNXR32641_i), EC 2.6.1.1
   oxaloacetate + L-glutamate <=> 2-oxoglutarate + L-aspartate(1-)  (intracellular)
   Genes: MetaCyc_GJU4_672_MONOMER

3. IMP:L-aspartate ligase (GDP-forming) (MNXR54990_i), EC 6.3.4.4
   H(+) + IMP(2-) + L-aspartate(1-) + GTP <=> 2 H(+) + GDP(2-) + N(6)-(1,2-dicarboxylatoethyl)-AMP(4-) + phosphate  (intracellular)

4. N6-(1,2-dicarboxyethyl)AMP AMP-lyase (fumarate-forming) (MNXR514_i), EC 4.3.2.2
   AMP + fumarate(2-) <=> N(6)-(1,2-dicarboxylatoethyl)-AMP(4-)  (intracellular)